KBase model GCF_000233775.1: One carbon pool by folate
Organism: Thermovirga lienii DSM 17291
7 reactions and 4 genes.
The model file names no subsystems; reactions are grouped by the subsystem or pathway that their identifiers have in BiGG, VMH, KEGG or MetaCyc, so a group may be only a fragment of its pathway.

- NADP + 5-Methyltetrahydrofolate <=> NADPH + H+ + 5-10-Methylenetetrahydrofolate in the cytosol. 5-methyltetrahydrofolate:NADP+ oxidoreductase (EC 1.5.1.20), encoded by TLIE_RS01475. KEGG R01224.
- NADP + 5-10-Methylenetetrahydrofolate <=> NADPH + 5-10-Methenyltetrahydrofolate in the cytosol. 5,10-methylenetetrahydrofolate:NADP+ oxidoreductase (EC 1.5.1.5), encoded by TLIE_RS08880. KEGG R01220.
- H2O + 5-10-Methenyltetrahydrofolate <=> H+ + 10-Formyltetrahydrofolate in the cytosol. 5,10-Methenyltetrahydrofolate 5-hydrolase(decyclizing) (EC 3.5.4.9), encoded by TLIE_RS01495 or TLIE_RS08880. KEGG R01655.
- ATP + Formate + Tetrahydrofolate <=> ADP + Phosphate + 10-Formyltetrahydrofolate in the cytosol. Formate:tetrahydrofolate ligase (ADP-forming) (EC 6.3.4.3), encoded by TLIE_RS01495. KEGG R00943.
- NH3 + 5-10-Methenyltetrahydrofolate => 2 H+ + 5-Formiminotetrahydrofolate in the cytosol. 5-Formiminotetrahydrofolate ammonia-lyase (cyclizing) (EC 4.3.1.4), encoded by TLIE_RS01860. KEGG R02302.
- NAD + 5-Methyltetrahydrofolate <=> NADH + H+ + 5-10-Methylenetetrahydrofolate in the cytosol. 5-methyltetrahydrofolate:NAD+ oxidoreductase (EC 1.5.1.20), encoded by TLIE_RS01475. KEGG R07168.
- NADPH + H+ + Dihydrofolate => NADP + Tetrahydrofolate in the cytosol. 5,6,7,8-Tetrahydrofolate:NADP+ oxidoreductase (EC 1.5.1.3), no gene assigned. KEGG R00939.

Genes: TLIE_RS01475, TLIE_RS08880, TLIE_RS01495, TLIE_RS01860